One subsystem of 28129.57 (emmamglass/ProbioticsAndWomensHealth), a genome-scale metabolic model of Prevotella denticola: 9 reactions and 10 genes.
The model file names no subsystems; reactions are grouped by the subsystem or pathway that their identifiers have in BiGG, VMH, KEGG or MetaCyc, so a group may be only a fragment of its pathway.
Identifiers like pdn:HMPREF9137_2237 are KEGG genes, often of other species, which seem to stand in for this genome's matching genes.

- Floxuridine + ATP ⇌ 5-Fluorodeoxyuridine monophosphate + ADP + H+ in the cytosol. ATP:5-fluorodeoxyuridine 5'-phosphotransferase (EC 2.7.1.21), encoded by pdn:HMPREF9137_2237.
- 5'-Deoxy-5-fluorocytidine + H2O + H+ ⇌ Doxifluridine + NH3 in the cytosol. 5'-deoxy-5-fluorocytidine aminohydrolase (EC 3.5.4.5), encoded by pdn:HMPREF9137_0551 or dau:Daud_2046.
- 6-Methylmercaptopurine + PRPP ⇌ 6-Methylthioinosine-5'-monophosphate + PPi + H+ in the cytosol. 6-Methylthiopurine 5'-Monophosphate Ribonucleotide:Diphosphate Phospho-D-Ribosyltransferase (EC 2.4.2.8), encoded by pdn:HMPREF9137_0050.
- Mercaptopurine + PRPP ⇌ 6-Thioinosine 5'-monophosphate + PPi + H+ in the cytosol. 6-Thioinosine 5'-Monophosphate:Diphosphate Phospho-D-Ribosyltransferase (EC 2.4.2.8), encoded by pdn:HMPREF9137_0050.
- H2O + NAD + 6-Thioinosine 5'-monophosphate ⇌ 6-Thioxanthine 5'-monophosphate + NADH + H+ in the cytosol. 6-thioinosine 5'-monophosphate:NAD+ oxidoreductase (EC 1.1.1.205), encoded by pdn:HMPREF9137_0247 or agg:C1N71_11735.
- H2O + ATP + L-Glutamine + 6-Thioxanthine 5'-monophosphate ⇌ 6-Thioguanosine monophosphate + PPi + AMP + L-Glutamate + 3 H+ in the cytosol. 6-Thioxanthine 5'-Monophosphate:L-Glutamine Amido-Ligase (Amp-Forming) (EC 6.3.5.2), encoded by pdn:HMPREF9137_1452.
- Thioguanine + PRPP ⇌ 6-Thioguanosine monophosphate + PPi + H+ in the cytosol. 6-Thioguanosine Monophosphate:Diphosphate Phospho-D-Ribosyltransferase (EC 2.4.2.8), encoded by pdn:HMPREF9137_0050.
- 5-FU + Ribose 1-phosphate → 5-Fluorouridine + Phosphate in the cytosol. 5-fluorouridine:phosphate alpha-D-ribosyltransferase (EC 2.4.2.3), encoded by pdn:HMPREF9137_1328.
- 5-Fluorouridine + ATP ⇌ 5-Fluorouridine monophosphate + ADP + H+ in the cytosol. ATP:5-fluorouridine 5'-phosphotransferase (EC 2.7.1.48), encoded by pdn:HMPREF9137_0565 or pdn:HMPREF9137_1827.

Genes: pdn:HMPREF9137_0565, pdn:HMPREF9137_1827, pdn:HMPREF9137_2237, pdn:HMPREF9137_0551, dau:Daud_2046, pdn:HMPREF9137_0050, pdn:HMPREF9137_0247, agg:C1N71_11735, pdn:HMPREF9137_1452, pdn:HMPREF9137_1328

Subsystem: Drug metabolism - other enzymes